One subsystem of AGORA 1.03 Alistipes shahii WAL 8301, a genome-scale metabolic model of Alistipes shahii WAL 8301: 4 reactions and 2 genes.

- Dimethylallyl diphosphate + Isopentenyl diphosphate → Geranyl diphosphate + Diphosphate in the cytosol. Dimethylallyltranstransferase (EC 2.5.1.1), encoded by unknown genes and g.3099.peg.1022 and unknown gene.
- Geranyl diphosphate + Isopentenyl diphosphate → Farnesyl diphosphate + Diphosphate in the cytosol. Geranyltranstransferase (EC 2.5.1.10), encoded by unknown genes and g.3099.peg.1022.
- Farnesyl diphosphate + Isopentenyl diphosphate → 2-trans,6-trans,10-trans-geranylgeranyl diphosphate(3-) + Diphosphate in the cytosol. Farnesyltranstransferase (EC 2.5.1.29), encoded by g.3099.peg.1022.
- Farnesyl diphosphate + Isopentenyl diphosphate → Diphosphate + trans,trans,cis-Geranylgeranyl diphosphate in the cytosol. Farnesyltranstransferase (Trans, Trans, Cis-Geranylgeranyl Diphosphate-Generating) (EC 2.5.1.-), encoded by g.3099.peg.2002.

Genes: g.3099.peg.1022, g.3099.peg.2002

Subsystem: Cholesterol metabolism